Pathway: Metabolic pathways - Acidilobus sp. 7A (part 3 of 3)
KEGG pathway acia01100
Organism: Acidilobus sp. 7A (Prokaryotes > Archaea > Thermoproteota > Acidilobus)
Derived from the reference map by orthology, which does not show that the pathway is active here.

Further reactions:
D-Ribose 5-phosphate <=> 5-Phospho-alpha-D-ribose 1-diphosphate. ATP + D-Ribose 5-phosphate <=> AMP + 5-Phospho-alpha-D-ribose 1-diphosphate (R01049, EC 2.7.6.1). Catalysed by ribose-phosphate pyrophosphokinase: SE86_06470.
(Glc)3 (GlcNAc)2 (Man)9 (PP-Dol)1 + Protein asparagine <=> Dolichyl diphosphate + (Glc)3 (GlcNAc)2 (Man)9 (Asn)1. Protein asparagine + G00008 <=> Dolichyl diphosphate + G00009 (R05976, EC 2.4.99.18). Catalysed by dolichyl-diphosphooligosaccharide---protein glycosyltransferase: SE86_04435, SE86_07575.
2-Oxoadipate <=> Glutaryl-CoA. 2-Oxoadipate + CoA + NAD+ <=> Glutaryl-CoA + CO2 + NADH + H+ (R01933, EC 1.2.1.-). Catalysed by dihydrolipoyl dehydrogenase: SE86_06450.
3-Oxostearoyl-[acp] <=> (3R)-3-Hydroxyoctadecanoyl-[acyl-carrier protein]. 3-Oxostearoyl-[acp] + NADPH + H+ <=> (3R)-3-Hydroxyoctadecanoyl-[acyl-carrier protein] + NADP+ (R07763, EC 1.1.1.100). Catalysed by 3-oxoacyl-[acyl-carrier protein] reductase: SE86_00740, SE86_03810, SE86_05595, SE86_07100.
Octanoic acid <=> [Lipoyl-carrier protein E2]-N6-octanoyl-L-lysine. ATP + Octanoic acid + Lipoyl-carrier protein E2 <=> [Lipoyl-carrier protein E2]-N6-octanoyl-L-lysine + AMP + Diphosphate (R12429, EC 6.3.1.20). Catalysed by lipoate---protein ligase: SE86_00815, SE86_00820.
3-Oxopropanoate <=> beta-Alanine. beta-Alanine + 2-Oxoglutarate <=> 3-Oxopropanoate + L-Glutamate (R00908, EC 2.6.1.19). Catalysed by 4-aminobutyrate aminotransferase: SE86_02610.
2-Oxoglutarate <=> L-Glutamate. 2 L-Glutamate + NADP+ <=> L-Glutamine + 2-Oxoglutarate + NADPH + H+ (R00114, EC 1.4.1.13). Catalysed by glutamate synthase (NADPH) small chain: SE86_04050.
2-Oxoglutarate <=> L-Glutamate. L-Glutamate + NAD+ + H2O <=> 2-Oxoglutarate + Ammonia + NADH + H+ (R00243, EC 1.4.1.3). Catalysed by glutamate dehydrogenase (NAD(P)+): SE86_04110, SE86_07690.
(4R)-4-Hydroxy-2-oxoglutarate <=> L-erythro-4-Hydroxyglutamate. L-erythro-4-Hydroxyglutamate + 2-Oxoglutarate <=> (4R)-4-Hydroxy-2-oxoglutarate + L-Glutamate (R05052, EC 2.6.1.1). Catalysed by aspartate aminotransferase: SE86_03705, SE86_05655.
Glyoxylate <=> Glycolate. Glycolate + Acceptor <=> Glyoxylate + Reduced acceptor (R00476, EC 1.1.99.14). Catalysed by glycolate dehydrogenase FAD-linked subunit: SE86_00065.
Ammonia <=> Carbamoyl phosphate. ATP + Ammonia + HCO3- <=> ADP + Carbamoyl phosphate + H2O (R00150, EC 2.7.2.2). Catalysed by carbamate kinase: SE86_02355.
Acetate <=> Acetyl-CoA. ATP + Acetate + CoA <=> ADP + Acetyl-CoA + Orthophosphate (R00229, EC 6.2.1.13). Catalysed by acetate---CoA ligase (ADP-forming): SE86_07220.
Acetate <=> Acetyl adenylate. ATP + Acetate <=> Diphosphate + Acetyl adenylate (R00316, EC 6.2.1.1). Catalysed by acetyl-CoA synthetase: SE86_00255, SE86_03935, SE86_06100, SE86_07475.
Acetyl adenylate <=> Acetyl-CoA. Acetyl adenylate + CoA <=> AMP + Acetyl-CoA (R00236, EC 6.2.1.1). Catalysed by acetyl-CoA synthetase: SE86_00255, SE86_03935, SE86_06100, SE86_07475.
(S)-Lactate <=> Lactoyl-CoA. Lactoyl-CoA + Propanoate <=> (S)-Lactate + Propanoyl-CoA (R01449, EC 2.8.3.1). Catalysed by propionate CoA-transferase: SE86_00825.
Acetyl phosphate <=> Acetate. Acetyl phosphate + H2O <=> Acetate + Orthophosphate (R00317, EC 3.6.1.7). Catalysed by acylphosphatase: SE86_05810.
L-Cysteate <=> 3-Sulfopyruvate. L-Cysteate + 2-Oxoglutarate <=> 3-Sulfopyruvate + L-Glutamate (R02433, EC 2.6.1.1). Catalysed by aspartate aminotransferase: SE86_03705, SE86_05655.
3-Sulfinylpyruvate <=> 3-Sulfino-L-alanine. 3-Sulfino-L-alanine + 2-Oxoglutarate <=> 3-Sulfinylpyruvate + L-Glutamate (R02619, EC 2.6.1.1). Catalysed by aspartate aminotransferase: SE86_03705, SE86_05655.
Mercaptopyruvate <=> L-Cysteine. L-Cysteine + 2-Oxoglutarate <=> Mercaptopyruvate + Glutamate (R00896, EC 2.6.1.1). Catalysed by aspartate aminotransferase: SE86_03705, SE86_05655.
Phosphoenolpyruvate <=> Pyruvate. Nucleoside triphosphate + Pyruvate <=> NDP + Phosphoenolpyruvate (R02320, EC 2.7.1.40). Catalysed by pyruvate kinase: SE86_05375.
L-Threonine O-3-phosphate <=> D-1-Aminopropan-2-ol O-phosphate. L-Threonine O-3-phosphate <=> D-1-Aminopropan-2-ol O-phosphate + CO2 (R06530, EC 4.1.1.81). Catalysed by threonine-phosphate decarboxylase: SE86_01485.
Glyoxylate <=> Glycolate. Glycolate + NAD+ <=> Glyoxylate + NADH + H+ (R00717, EC 1.1.1.26). Catalysed by glyoxylate reductase: SE86_01355.
2-Oxoglutarate <=> Succinyl-CoA. 2-Oxoglutarate + CoA + NAD+ <=> Succinyl-CoA + CO2 + NADH + H+ (R08549, EC 1.2.1.105). Catalysed by dihydrolipoyl dehydrogenase: SE86_06450.
2-Methylpropanoyl-CoA <=> 2-Methylprop-2-enoyl-CoA. 2-Methylpropanoyl-CoA + Acceptor <=> 2-Methylprop-2-enoyl-CoA + Reduced acceptor (R02661, EC 1.3.8.7). Catalysed by acyl-CoA dehydrogenase: SE86_06335.
(S)-3-Hydroxyisobutyrate <=> (S)-Methylmalonate semialdehyde. (S)-3-Hydroxyisobutyrate + NAD+ <=> (S)-Methylmalonate semialdehyde + NADH + H+ (R05066, EC 1.1.1.31). Catalysed by 3-hydroxyisobutyrate dehydrogenase: SE86_00155, SE86_06320.
3-Fumarylpyruvate <=> Fumarate + Pyruvate. 3-Fumarylpyruvate + H2O <=> Fumarate + Pyruvate (R01085, EC 3.7.1.5). Catalysed by acylpyruvate hydrolase: SE86_00720.
Itaconate <=> Itaconyl-CoA. ATP + Itaconate + CoA <=> ADP + Orthophosphate + Itaconyl-CoA (R02404, EC 6.2.1.5). Catalysed by succinyl-CoA synthetase alpha subunit: SE86_06500; succinyl-CoA synthetase beta subunit: sucC.
GDP <=> GTP. GTP + Pyruvate <=> GDP + Phosphoenolpyruvate (R00430, EC 2.7.1.40). Catalysed by pyruvate kinase: SE86_05375.
GTP <=> 3',5'-Cyclic GMP. GTP <=> 3',5'-Cyclic GMP + Diphosphate (R00434, EC 4.6.1.1). Catalysed by adenylate cyclase, class 2: SE86_07230.
3',5'-Cyclic GMP <=> GMP. 3',5'-Cyclic GMP + H2O <=> GMP (R01234, EC 3.1.4.17). Catalysed by 3',5'-cyclic-nucleotide phosphodiesterase: SE86_03245.
Xanthosine 5'-phosphate <=> Xanthosine. Xanthosine 5'-phosphate + H2O <=> Xanthosine + Orthophosphate (R02719, EC 3.1.3.5). Catalysed by 5'/3'-nucleotidase: SE86_07450.
dGTP <=> dGMP. dGTP + H2O <=> dGMP + Diphosphate (R01855, EC 3.6.1.-). Catalysed by XTP/dITP diphosphohydrolase: SE86_00345.
Deoxyguanosine <=> dGMP. dGMP + H2O <=> Deoxyguanosine + Orthophosphate (R01968, EC 3.1.3.5). Catalysed by 5'/3'-nucleotidase: SE86_07450.
GTP <=> 2-Amino-5-formylamino-6-(5-phospho-D-ribosylamino)pyrimidin-4(3H)-one. GTP + 3 H2O <=> 2-Amino-5-formylamino-6-(5-phospho-D-ribosylamino)pyrimidin-4(3H)-one + 2 Orthophosphate (R07306, EC 3.5.4.29). Catalysed by GTP cyclohydrolase IIa: SE86_05725.
GTP <=> 7,8-Dihydroneopterin 2',3'-cyclic phosphate. GTP + H2O <=> 7,8-Dihydroneopterin 2',3'-cyclic phosphate + Formate + Diphosphate (R10348, EC 3.5.4.39). Catalysed by GTP cyclohydrolase IV: SE86_02485.
Folinic acid <=> 5,10-Methenyltetrahydrofolate. ATP + Folinic acid + H+ <=> ADP + Orthophosphate + 5,10-Methenyltetrahydrofolate (R02301, EC 6.3.3.2). Catalysed by 5-formyltetrahydrofolate cyclo-ligase: SE86_04600.
Adenylyl sulfate <=> P1,P4-Bis(5'-adenosyl)tetraphosphate. Adenylyl sulfate + ATP <=> Sulfate + P1,P4-Bis(5'-adenosyl)tetraphosphate (R01618, EC 2.7.7.53). Catalysed by ATP adenylyltransferase: SE86_03240.
P1,P4-Bis(5'-adenosyl)tetraphosphate <=> ADP. ADP + ATP <=> Orthophosphate + P1,P4-Bis(5'-adenosyl)tetraphosphate (R00126, EC 2.7.7.53). Catalysed by ATP adenylyltransferase: SE86_03240.
ATP <=> 3',5'-Cyclic AMP. ATP <=> 3',5'-Cyclic AMP + Diphosphate (R00089, EC 4.6.1.1). Catalysed by adenylate cyclase, class 2: SE86_07230.
3',5'-Cyclic AMP <=> AMP. 3',5'-Cyclic AMP + H2O <=> AMP (R00191, EC 3.1.4.17). Catalysed by 3',5'-cyclic-nucleotide phosphodiesterase: SE86_03245.
dATP <=> dADP. dATP + Pyruvate <=> dADP + Phosphoenolpyruvate (R01138, EC 2.7.1.40). Catalysed by pyruvate kinase: SE86_05375.
dADP <=> dAMP. ATP + dAMP <=> ADP + dADP (R01547, EC 2.7.4.3). Catalysed by adenylate kinase: SE86_01820.
dAMP <=> Deoxyadenosine. dAMP + H2O <=> Deoxyadenosine + Orthophosphate (R02088, EC 3.1.3.5). Catalysed by 5'/3'-nucleotidase: SE86_07450.
Hydrogen sulfide <=> Sulfur. Hydrogen sulfide + NAD+ <=> Sulfur + NADH + H+ (R10419, EC 1.8.1.18). Catalysed by CoA-dependent NAD(P)H sulfur oxidoreductase: SE86_04135, SE86_06260.
Hydrogen sulfide <=> Sulfur. Hydrogen sulfide + NADP+ <=> Sulfur + NADPH + H+ (R10438, EC 1.8.1.18). Catalysed by CoA-dependent NAD(P)H sulfur oxidoreductase: SE86_04135, SE86_06260.
Cob(I)yrinate a,c diamide <=> Adenosyl cobyrinate a,c diamide. Cob(I)yrinate a,c diamide + ATP <=> Adenosyl cobyrinate a,c diamide + Triphosphate (R05220, EC 2.5.1.17). Catalysed by cob(I)alamin adenosyltransferase: SE86_05865.
Hypoxanthine <=> Adenine. Adenine + H2O <=> Hypoxanthine + Ammonia (R01244, EC 3.5.4.2). Catalysed by adenine deaminase: SE86_05475.
2-Oxobutanoate <=> Propanoyl-CoA. 2 Oxidized ferredoxin + 2-Oxobutanoate + CoA <=> 2 Reduced ferredoxin + Propanoyl-CoA + CO2 + 2 H+ (R01199, EC 1.2.7.1). Catalysed by pyruvate ferredoxin oxidoreductase alpha subunit: SE86_01240, SE86_06405; pyruvate ferredoxin oxidoreductase beta subunit: SE86_01245, SE86_06400; pyruvate ferredoxin oxidoreductase delta subunit: SE86_01235, SE86_06410; pyruvate ferredoxin oxidoreductase gamma subunit: SE86_01230, SE86_06415.
D-Fructose 1-phosphate <=> Glycerone phosphate. D-Fructose 1-phosphate <=> Glycerone phosphate + D-Glyceraldehyde (R02568, EC 4.1.2.13). Catalysed by fructose 1,6-bisphosphate aldolase/phosphatase: SE86_07315.
alpha-D-Glucose <=> beta-D-Glucose (R01602, EC 5.1.3.3). Catalysed by aldose 1-epimerase: SE86_03180.
beta-D-Glucose <=> beta-D-Glucose 6-phosphate. ATP + beta-D-Glucose <=> ADP + beta-D-Glucose 6-phosphate (R01600, EC 2.7.1.2). Catalysed by glucokinase: SE86_05385.
alpha-D-Glucose <=> Dextrin. Dextrin + H2O <=> D-Glucose + Dextrin (R01791, EC 3.2.1.3). Catalysed by glucoamylase: SE86_02480.
CMP <=> Cytidine. CMP + H2O <=> Cytidine + Orthophosphate (R00511, EC 3.1.3.5). Catalysed by 5'/3'-nucleotidase: SE86_07450.
Cytidine <=> Uridine. Cytidine + H2O <=> Uridine + Ammonia (R01878, EC 3.5.4.5). Catalysed by cytidine deaminase: SE86_06445.
CDP <=> CMP. ATP + CMP <=> ADP + CDP (R00512, EC 2.7.4.25). Catalysed by CMP/dCMP kinase: SE86_01395.
dCTP <=> dUTP. dCTP + H2O <=> dUTP + Ammonia (R02325, EC 3.5.4.13). Catalysed by dCTP deaminase: SE86_02815.
L-Serine <=> L-Cysteine. L-Serine + Hydrogen sulfide <=> L-Cysteine + H2O (R00891, EC 4.2.1.22). Catalysed by cysteine synthase / O-phosphoserine sulfhydrylase / cystathionine beta-synthase: SE86_05800.
L-Serine <=> 5,10-Methylenetetrahydromethanopterin. L-Serine + 5,6,7,8-Tetrahydromethanopterin <=> 5,10-Methylenetetrahydromethanopterin + Glycine + H2O (R09099, EC 2.1.2.1). Catalysed by glycine hydroxymethyltransferase: SE86_07345.
Hydroxyproline <=> L-1-Pyrroline-3-hydroxy-5-carboxylate. Hydroxyproline + NAD+ <=> L-1-Pyrroline-3-hydroxy-5-carboxylate + NADH + H+ (R03291, EC 1.5.1.2). Catalysed by pyrroline-5-carboxylate reductase: SE86_00960.
Hydroxyproline <=> L-1-Pyrroline-3-hydroxy-5-carboxylate. Hydroxyproline + NADP+ <=> L-1-Pyrroline-3-hydroxy-5-carboxylate + NADPH + H+ (R03293, EC 1.5.1.2). Catalysed by pyrroline-5-carboxylate reductase: SE86_00960.
alpha-D-Ribose 1-phosphate <=> D-Ribose 5-phosphate (R01057, EC 5.4.2.2). Catalysed by phosphomannomutase / phosphoglucomutase: SE86_04385.
UMP <=> Uridine. UMP + H2O <=> Uridine + Orthophosphate (R00963, EC 3.1.3.5). Catalysed by 5'/3'-nucleotidase: SE86_07450.
UMP <=> Uracil. UMP + Diphosphate <=> Uracil + 5-Phospho-alpha-D-ribose 1-diphosphate (R00966, EC 2.4.2.9). Catalysed by uracil phosphoribosyltransferase: SE86_04020.
Riboflavin <=> FMN. CTP + Riboflavin <=> CDP + FMN (R08574, EC 2.7.1.161). Catalysed by riboflavin kinase, archaea type: SE86_06255.
Thiamin diphosphate <=> Thiamin triphosphate. Thiamin diphosphate + ADP <=> Thiamin triphosphate + AMP (R11319, EC 2.7.4.3). Catalysed by adenylate kinase: SE86_01820.
Inositol 1-phosphate <=> myo-Inositol. Inositol 1-phosphate + H2O <=> myo-Inositol + Orthophosphate (R01185, EC 3.1.3.25). Catalysed by myo-inositol-1(or 4)-monophosphatase: SE86_03300.
Links Ubiquinol and Ubiquinone. 2 Ubiquinol + Oxygen + 4 H+ <=> 2 Ubiquinone + 2 H2O + 4 H+ (R11325, EC 7.1.1.7). Catalysed by cytochrome bd ubiquinol oxidase subunit I: SE86_06875, SE86_06880.
Undecaprenyl-diphospho-N-acetylmuramoyl-L-alanyl-D-glutamyl-meso-2,6-diaminopimeloyl-D-alanyl-D-alanine <=> Undecaprenyl-diphospho-N-acetylmuramoyl-(N-acetylglucosamine)-L-alanyl-D-glutamyl-meso-2,6-diaminopimeloyl-D-alanyl-D-alanine. Undecaprenyl-diphospho-N-acetylmuramoyl-L-alanyl-D-glutamyl-meso-2,6-diaminopimeloyl-D-alanyl-D-alanine + UDP-N-acetyl-alpha-D-glucosamine <=> Undecaprenyl-diphospho-N-acetylmuramoyl-(N-acetylglucosamine)-L-alanyl-D-glutamyl-meso-2,6-diaminopimeloyl-D-alanyl-D-alanine + UDP (R05032, EC 2.4.1.227). Catalysed by UDP-N-acetylglucosamine--N-acetylmuramyl-(pentapeptide) pyrophosphoryl-undecaprenol N-acetylglucosamine transferase: SE86_01095.
UDP-glucose <=> alpha,alpha'-Trehalose 6-phosphate. UDP-glucose + alpha-D-Glucose 6-phosphate <=> UDP + alpha,alpha'-Trehalose 6-phosphate (R02737, EC 2.4.1.15). Catalysed by trehalose 6-phosphate synthase/phosphatase: SE86_05785.
alpha,alpha'-Trehalose 6-phosphate <=> alpha,alpha-Trehalose. alpha,alpha'-Trehalose 6-phosphate + H2O <=> alpha,alpha-Trehalose + Orthophosphate (R02778, EC 3.1.3.12). Catalysed by trehalose 6-phosphate synthase/phosphatase: SE86_05785.
Nicotinate D-ribonucleotide <=> Nicotinate. Nicotinate D-ribonucleotide + Diphosphate + ADP + Orthophosphate <=> Nicotinate + 5-Phospho-alpha-D-ribose 1-diphosphate + ATP + H2O + H+ (R01724, EC 6.3.4.21). Catalysed by nicotinate phosphoribosyltransferase: SE86_06945.
Nicotinate D-ribonucleotide <=> Nicotinate D-ribonucleoside. Nicotinate D-ribonucleotide + H2O <=> Nicotinate D-ribonucleoside + Orthophosphate (R03346, EC 3.1.3.5). Catalysed by 5'/3'-nucleotidase: SE86_07450.
NAD+ <=> NADP+. ATP + NAD+ <=> ADP + NADP+ (R00104, EC 2.7.1.23). Catalysed by NAD+ kinase: SE86_02855.
dGDP <=> dGTP. dGTP + Pyruvate <=> dGDP + Phosphoenolpyruvate (R01858, EC 2.7.1.40). Catalysed by pyruvate kinase: SE86_05375.
dCDP <=> dCMP. ATP + dCMP <=> ADP + dCDP (R01665, EC 2.7.4.25). Catalysed by CMP/dCMP kinase: SE86_01395.
Formate <=> CO2. Formate + NAD+ <=> H+ + CO2 + NADH (R00519, EC 1.17.1.9). Catalysed by formate dehydrogenase major subunit: SE86_03715, SE86_04150.
O-Phospho-L-serine <=> L-Cysteine. O-Phospho-L-serine + Hydrogen sulfide <=> L-Cysteine + Orthophosphate (R07274, EC 2.5.1.47, 2.5.1.65). Catalysed by cysteine synthase / O-phosphoserine sulfhydrylase / cystathionine beta-synthase: SE86_05800.
Thiamine <=> 5-(2-Hydroxyethyl)-4-methylthiazole + 4-Amino-5-hydroxymethyl-2-methylpyrimidine. Thiamine + H2O <=> 4-Amino-5-hydroxymethyl-2-methylpyrimidine + 5-(2-Hydroxyethyl)-4-methylthiazole + H+ (R02133, EC 3.5.99.2). Catalysed by thiaminase (transcriptional activator TenA): SE86_03340, SE86_04850.
4-Amino-5-aminomethyl-2-methylpyrimidine <=> 4-Amino-5-hydroxymethyl-2-methylpyrimidine. 4-Amino-5-aminomethyl-2-methylpyrimidine + H2O <=> 4-Amino-5-hydroxymethyl-2-methylpyrimidine + Ammonia (R09993, EC 3.5.99.2). Catalysed by thiaminase (transcriptional activator TenA): SE86_03340, SE86_04850.
Thymidine <=> dTMP. dTMP + H2O <=> Thymidine + Orthophosphate (R01569, EC 3.1.3.5). Catalysed by 5'/3'-nucleotidase: SE86_07450.
Starch <=> alpha-D-Glucose. Starch + H2O <=> D-Glucose + Starch (R01790, EC 3.2.1.3). Catalysed by glucoamylase: SE86_02480.
Starch <=> Dextrin. Starch <=> Dextrin + Maltose (R02112, EC 3.2.1.1, 3.2.1.133). Catalysed by cyclomaltodextrinase / maltogenic alpha-amylase / neopullulanase: SE86_06510; alpha-amylase: SE86_02625.
Cyclomaltodextrin <=> Maltodextrin. Cyclomaltodextrin + H2O <=> Maltodextrin (R03122, EC 3.2.1.54). Catalysed by cyclomaltodextrinase / maltogenic alpha-amylase / neopullulanase: SE86_06510.
Maltodextrin <=> Maltose. Maltodextrin + H2O <=> Maltose (R11262, EC 3.2.1.1, 3.2.1.133). Catalysed by cyclomaltodextrinase / maltogenic alpha-amylase / neopullulanase: SE86_06510; alpha-amylase: SE86_02625.
Maltose <=> D-Glucose. Amylose + n D-Glucose <=> n Maltose (R05196, EC 2.4.1.25). Catalysed by 4-alpha-glucanotransferase: SE86_05155.
Maltose <=> alpha-Maltose 1-phosphate. ATP + Maltose <=> ADP + alpha-Maltose 1-phosphate (R09945, EC 2.7.1.175). Catalysed by maltokinase: SE86_02475.
Reduced FMN <=> Prenylated FMNH2. Dimethylallyl phosphate + Reduced FMN <=> Prenylated FMNH2 + Orthophosphate (R11225, EC 2.5.1.129). Catalysed by flavin prenyltransferase: SE86_00930.
Propanoate <=> Propanoyl-CoA. ATP + Propanoate + CoA <=> ADP + Orthophosphate + Propanoyl-CoA (R00920, EC 6.2.1.13). Catalysed by acetate---CoA ligase (ADP-forming): SE86_07220.
Propanoate <=> Propanoyl-CoA. ATP + Propanoate + CoA <=> AMP + Diphosphate + Propanoyl-CoA (R00925, EC 6.2.1.1). Catalysed by acetyl-CoA synthetase: SE86_00255, SE86_03935, SE86_06100, SE86_07475.
Propanoate <=> Propanoyl-CoA. Acetyl-CoA + Propanoate <=> Acetate + Propanoyl-CoA (R00928, EC 2.8.3.1). Catalysed by propionate CoA-transferase: SE86_00825.
myo-Inositol 4-phosphate <=> myo-Inositol. myo-Inositol 4-phosphate + H2O <=> myo-Inositol + Orthophosphate (R01186, EC 3.1.3.25). Catalysed by myo-inositol-1(or 4)-monophosphatase: SE86_03300.
Creatinine <=> Creatine. Creatinine + H2O <=> Creatine (R01884, EC 3.5.2.10). Catalysed by creatinine amidohydrolase: SE86_00665.
N-Methylhydantoin <=> N-Carbamoylsarcosine. ATP + N-Methylhydantoin + 2 H2O <=> ADP + Orthophosphate + N-Carbamoylsarcosine (R03187, EC 3.5.2.14). Catalysed by N-methylhydantoinase A: SE86_04130; N-methylhydantoinase B: SE86_04125.
Lactose <=> alpha-D-Glucose + D-Galactose. Lactose + H2O <=> alpha-D-Glucose + D-Galactose (R01678, EC 3.2.1.23). Catalysed by beta-galactosidase: SE86_03625.
N-Acetyl-D-glucosamine 6-phosphate <=> D-Glucosamine 6-phosphate. N-Acetyl-D-glucosamine 6-phosphate + H2O <=> D-Glucosamine 6-phosphate + Acetate (R02059, EC 3.5.1.25). Catalysed by N-acetylglucosamine-6-phosphate deacetylase: SE86_04580.
D-Glucose 6-phosphate <=> D-Glucose. ATP + D-Glucose <=> ADP + D-Glucose 6-phosphate (R00299, EC 2.7.1.2). Catalysed by glucokinase: SE86_05385.
D-Glucose 6-phosphate <=> D-Fructose 6-phosphate (R00771, EC 5.3.1.9). Catalysed by glucose/mannose-6-phosphate isomerase: SE86_07210.
D-Glucose 6-phosphate <=> 1D-myo-Inositol 3-phosphate (R07324, EC 5.5.1.4). Catalysed by myo-inositol-1-phosphate synthase: SE86_00730.
Lactosylceramide <=> Glucosylceramide. Lactosylceramide + H2O <=> Glucosylceramide + D-Galactose (R03355, EC 3.2.1.23). Catalysed by beta-galactosidase: SE86_03625.
L-Fuculose 1-phosphate <=> Glycerone phosphate. L-Fuculose 1-phosphate <=> Glycerone phosphate + (S)-Lactaldehyde (R02262, EC 4.1.2.17). Catalysed by L-fuculose-phosphate aldolase: SE86_07600.
L-Asparagine <=> L-Aspartate. L-Asparagine + H2O <=> L-Aspartate + Ammonia (R00485, EC 3.5.1.1). Catalysed by L-asparaginase / beta-aspartyl-peptidase: SE86_05775.
L-Asparagine <=> L-Aspartate. ATP + L-Aspartate + L-Glutamine + H2O <=> AMP + Diphosphate + L-Asparagine + L-Glutamate (R00578, EC 6.3.5.4). Catalysed by asparagine synthase (glutamine-hydrolysing): SE86_01500.
ITP <=> IMP. ITP + H2O <=> IMP + Diphosphate (R00720, EC 3.6.1.66). Catalysed by XTP/dITP diphosphohydrolase: SE86_00345.
ITP <=> IDP. ATP + IDP <=> ADP + ITP (R00722, EC 2.7.4.6). Catalysed by nucleoside-diphosphate kinase: SE86_06600.
Dolichyl phosphate D-mannose <=> GDP-mannose + Dolichyl phosphate. GDP-mannose + Dolichyl phosphate <=> GDP + Dolichyl phosphate D-mannose (R01009, EC 2.4.1.83). Catalysed by dolichol-phosphate mannosyltransferase: SE86_01760.
ADP-ribose <=> D-Ribose 5-phosphate. ADP-ribose + H2O <=> AMP + D-Ribose 5-phosphate (R01054, EC 3.6.1.13, 3.6.1.-). Catalysed by ADP-ribose diphosphatase: SE86_01020.
Cob(I)alamin <=> Cobamide coenzyme. ATP + Cob(I)alamin <=> Triphosphate + Cobamide coenzyme (R01492, EC 2.5.1.17). Catalysed by cob(I)alamin adenosyltransferase: SE86_05865.
Deoxycytidine <=> dCMP. dCMP + H2O <=> Deoxycytidine + Orthophosphate (R01664, EC 3.1.3.5). Catalysed by 5'/3'-nucleotidase: SE86_07450.
(R)-S-Lactoylglutathione <=> (R)-Lactate. (R)-S-Lactoylglutathione + H2O <=> Glutathione + (R)-Lactate (R01736, EC 3.1.2.6). Catalysed by hydroxyacylglutathione hydrolase: SE86_05955.
Nicotinamide-beta-riboside <=> Nicotinamide D-ribonucleotide. Nicotinamide D-ribonucleotide + H2O <=> Nicotinamide-beta-riboside + Orthophosphate (R02323, EC 3.1.3.5). Catalysed by 5'/3'-nucleotidase: SE86_07450.
Nicotinamide D-ribonucleotide <=> NAD+. ATP + Nicotinamide D-ribonucleotide <=> Diphosphate + NAD+ (R00137, EC 2.7.7.1). Catalysed by nicotinamide-nucleotide adenylyltransferase: SE86_01725, SE86_02200.
Deoxycytidine <=> Deoxyuridine. Deoxycytidine + H2O <=> Deoxyuridine + Ammonia (R02485, EC 3.5.4.5). Catalysed by cytidine deaminase: SE86_06445.
Deoxyuridine <=> dUMP. dUMP + H2O <=> Deoxyuridine + Orthophosphate (R02102, EC 3.1.3.5). Catalysed by 5'/3'-nucleotidase: SE86_07450.
Deoxyuridine <=> Uracil. Deoxyuridine + Orthophosphate <=> Uracil + 2-Deoxy-D-ribose 1-phosphate (R02484, EC 2.4.2.3). Catalysed by uridine phosphorylase: SE86_01340.
beta-D-Fructose 6-phosphate <=> alpha-D-Glucose 6-phosphate. alpha-D-Glucose 6-phosphate <=> beta-D-Fructose 6-phosphate (R02740, EC 5.3.1.9). Catalysed by glucose/mannose-6-phosphate isomerase: SE86_07210.
2-Deoxy-D-ribose 5-phosphate <=> D-Glyceraldehyde 3-phosphate. 2-Deoxy-D-ribose 5-phosphate <=> D-Glyceraldehyde 3-phosphate + Acetaldehyde (R01066, EC 4.1.2.4). Catalysed by deoxyribose-phosphate aldolase: SE86_00060.
3-Oxoacyl-[acyl-carrier protein] <=> (3R)-3-Hydroxyacyl-[acyl-carrier protein]. (3R)-3-Hydroxyacyl-[acyl-carrier protein] + NADP+ <=> 3-Oxoacyl-[acyl-carrier protein] + NADPH + H+ (R02767, EC 1.1.1.100). Catalysed by 3-oxoacyl-[acyl-carrier protein] reductase: SE86_00740, SE86_03810, SE86_05595, SE86_07100.
MurAc(oyl-L-Ala-D-gamma-Glu-L-Lys-D-Ala-D-Ala)-diphospho-undecaprenol <=> Undecaprenyl-diphospho-N-acetylmuramoyl-(N-acetylglucosamine)-L-alanyl-gamma-D-glutamyl-L-lysyl-D-alanyl-D-alanine. MurAc(oyl-L-Ala-D-gamma-Glu-L-Lys-D-Ala-D-Ala)-diphospho-undecaprenol + UDP-N-acetyl-alpha-D-glucosamine <=> Undecaprenyl-diphospho-N-acetylmuramoyl-(N-acetylglucosamine)-L-alanyl-gamma-D-glutamyl-L-lysyl-D-alanyl-D-alanine + UDP (R05662, EC 2.4.1.227). Catalysed by UDP-N-acetylglucosamine--N-acetylmuramyl-(pentapeptide) pyrophosphoryl-undecaprenol N-acetylglucosamine transferase: SE86_01095.
XTP <=> Xanthosine 5'-phosphate. XTP + H2O <=> Xanthosine 5'-phosphate + Diphosphate (R02720, EC 3.6.1.66). Catalysed by XTP/dITP diphosphohydrolase: SE86_00345.
3'-AMP <=> Adenosine. 3'-AMP + H2O <=> Adenosine + Orthophosphate (R01562, EC 3.1.3.6). Catalysed by 5'/3'-nucleotidase: SE86_07450.
3'-UMP <=> Uridine. 3'-UMP + H2O <=> Uridine + Orthophosphate (R01877, EC 3.1.3.6). Catalysed by 5'/3'-nucleotidase: SE86_07450.
Carbamate <=> Carbamoyl phosphate. ATP + Carbamate <=> ADP + Carbamoyl phosphate (R01395, EC 2.7.2.2). Catalysed by carbamate kinase: SE86_02355.
Glutaminyl-tRNA <=> L-Glutamyl-tRNA(Gln). Glutaminyl-tRNA + L-Glutamate + Orthophosphate + ADP <=> L-Glutamyl-tRNA(Gln) + L-Glutamine + ATP + H2O (R03905, EC 6.3.5.7). Catalysed by aspartyl-tRNA(Asn)/glutamyl-tRNA(Gln) amidotransferase subunit A: SE86_03210, SE86_05780; glutamyl-tRNA(Gln) amidotransferase subunit E: SE86_07720; glutamyl-tRNA(Gln) amidotransferase subunit D: SE86_07725.
3'-CMP <=> Cytidine. 3'-CMP + H2O <=> Cytidine + Orthophosphate (R02370, EC 3.1.3.6). Catalysed by 5'/3'-nucleotidase: SE86_07450.
2-Hydroxyglutarate <=> 2-Hydroxyglutaryl-CoA. Acetyl-CoA + 2-Hydroxyglutarate <=> Acetate + 2-Hydroxyglutaryl-CoA (R04000, EC 2.8.3.12). Catalysed by glutaconate CoA-transferase, subunit A: SE86_03170; glutaconate CoA-transferase, subunit B: SE86_03175.
2-Methylbut-2-enoyl-CoA <=> (S)-2-Methylbutanoyl-CoA. (S)-2-Methylbutanoyl-CoA + Acceptor <=> 2-Methylbut-2-enoyl-CoA + Reduced acceptor (R03172, EC 1.3.8.7). Catalysed by acyl-CoA dehydrogenase: SE86_06335.
Selenohomocysteine <=> L-Selenomethionine. Selenohomocysteine + 5-Methyltetrahydropteroyltri-L-glutamate <=> L-Selenomethionine + Tetrahydropteroyltri-L-glutamate (R09365, EC 2.1.1.14). Catalysed by 5-methyltetrahydropteroyltriglutamate--homocysteine methyltransferase: SE86_02410, SE86_02415.
L-Selenomethionine <=> Selenomethionyl-tRNA(Met). ATP + L-Selenomethionine + tRNA(Met) <=> AMP + Diphosphate + Selenomethionyl-tRNA(Met) (R04773, EC 6.1.1.10). Catalysed by methionyl-tRNA synthetase: SE86_02050.
Guanosine 3'-phosphate <=> Guanosine. Guanosine 3'-phosphate + H2O <=> Guanosine + Orthophosphate (R02148, EC 3.1.3.6). Catalysed by 5'/3'-nucleotidase: SE86_07450.
(R)-Lipoate <=> Lipoyl-AMP. ATP + (R)-Lipoate <=> Diphosphate + Lipoyl-AMP (R07770, EC 6.3.1.20). Catalysed by lipoate---protein ligase: SE86_00815, SE86_00820.
(R)-Lipoate <=> Enzyme N6-(lipoyl)lysine. ATP + (R)-Lipoate + [Lipoyl-carrier protein]-L-lysine <=> Protein N6-(lipoyl)lysine + AMP + Diphosphate (R11143, EC 6.3.1.20). Catalysed by lipoate---protein ligase: SE86_00815, SE86_00820.
(R)-Lipoate <=> Lipoylprotein. ATP + (R)-Lipoate + Glycine cleavage system H <=> Lipoylprotein + AMP + Diphosphate (R12433, EC 6.3.1.20). Catalysed by lipoate---protein ligase: SE86_00815, SE86_00820.
Dihydrolipoate <=> Dihydrolipoyl-AMP. ATP + Dihydrolipoate <=> Dihydrolipoyl-AMP + Diphosphate (R12434). Catalysed by lipoate---protein ligase: SE86_00815, SE86_00820.

Other genes on the map:
SE86_03040: ATP synthase subunit A [K02117; EC 7.1.2.2, 7.2.2.1]
SE86_03035: ATP synthase subunit B [K02118]
SE86_03290: ATP synthase subunit D [K02120]
SE86_03045: hypothetical protein [K02121]
SE86_02950: hypothetical protein [K02123]
SE86_02810: ATP synthase subunit K [K02124]

Modules complete in this genome:
C10-C20 isoprenoid biosynthesis, bacteria (M00364)
C10-C20 isoprenoid biosynthesis, archaea (M00365)
Methionine degradation (M00035)
Pyrimidine ribonucleotide biosynthesis, UMP => UDP/UTP,CDP/CTP (M00052)
beta-Oxidation, acyl-CoA synthesis (M00086)
Citrate cycle, first carbon oxidation, oxaloacetate => 2-oxoglutarate (M00010)
Glycolysis, core module involving three-carbon compounds (M00002)
PRPP biosynthesis, ribose-5P => PRPP (M00005)
Glycine cleavage system (M00621)
Galactose degradation, Leloir pathway, galactose => alpha-D-glucose-1P (M00632)
UDP-Gal biosynthesis, Gal => UDP-Gal (M00554)
Pentose phosphate pathway, archaea, fructose-6P => ribose-5P (M00580)
Pyruvate oxidation, pyruvate => acetyl-CoA (M00307)
C5 isoprenoid biosynthesis, mevalonate pathway, archaea (M00849)
GDP-Man biosynthesis, Fru-6P => GDP-Man (M01000)
Sulfur reduction, sulfur => sulfide (M00986)
